AGORA 1.03 Lactobacillus acidophilus NCFM: Aminosugar metabolism
Organism: Lactobacillus acidophilus NCFM
11 reactions and 12 genes.

1. N-Acetylglucosamine-6-Phosphate Deacetylase, EC 3.5.1.25
   N-acetyl-D-glucosamine 6-phosphate(2-) + H2O → acetate + D-Glucosamine 6-phosphate  (cytosol)
   Genes: 272621.20.peg.141

2. Glucosamine-6-Phosphate Deaminase, EC 3.5.99.6
   D-Glucosamine 6-phosphate + H2O → D-Fructose 6-phosphate + Ammonium  (cytosol)
   Genes: 272621.20.peg.1876

3. Glutamine-Fructose-6-Phosphate Transaminase, EC 2.6.1.16
   D-Fructose 6-phosphate + L-glutamine → D-Glucosamine 6-phosphate + L-glutamate(1-)  (cytosol)
   Genes: 272621.20.peg.451

4. UDP-N-Acetylglucosamine Diphosphorylase, EC 2.7.7.23
   N-Acetyl-D-glucosamine 1-phosphate + H+ + UTP → Diphosphate + UDP-N-acetyl-alpha-D-glucosamine(2-)  (cytosol)
   Genes: 272621.20.peg.210

5. UDP-N-acetylglucosamine 2-epimerase, EC 5.1.3.14
   UDP-N-acetyl-alpha-D-glucosamine(2-) ⇌ UDP-N-acetyl-D-mannosamine  (cytosol)
   Genes: 272621.20.peg.602 or 272621.20.peg.1663

6. beta-1,4-N-acetylmannosaminyltransferase
   UDP-N-acetyl-D-mannosamine + Undecaprenyl diphospho N-acetyl-glucosamine ⇌ N-Acetyl-beta-D-mannosaminyl-1,4-N-acetyl-D- glucosaminyldiphosphoundecaprenol + H+ + UDP  (cytosol)
   Genes: 272621.20.peg.503

7. UDP-N-acetyl-D-glucosamine 2-epimerase (Hydrolysis), EC 3.2.1.183, 5.1.3.14, 5.1.3.7
   H2O + UDP-N-acetyl-alpha-D-glucosamine(2-) ⇌ N-acetyl-D-mannosamine + H+ + UDP  (cytosol)
   Genes: 272621.20.peg.602 or 272621.20.peg.1663

8. N-Acetyl-D-Mannosamine Kinase, EC 2.7.1.60
   N-acetyl-D-mannosamine + ATP → N-acetyl-D-mannosamine 6-phosphate(2-) + ADP + H+  (cytosol)
   Genes: 272621.20.peg.858

9. UDP-N-Acetylglucosamine 4-Epimerase, EC 5.1.3.2, 5.1.3.7
   UDP-N-acetyl-alpha-D-glucosamine(2-) ⇌ UDP-N-acetyl-D-galactosamine(2-)  (cytosol)
   Genes: 272621.20.peg.1410

10. UDP-N-acetylglucosamine 1-carboxyvinyltransferase (EC 2.5.1.7)
   Phosphoenolpyruvate + UDP-N-acetyl-alpha-D-glucosamine(2-) ⇌ phosphate + UDP-N-acetyl-3-O-(1-carboxyvinyl)-D-glucosamine  (cytosol)
   Genes: 272621.20.peg.225

11. UDPgalactopyranose mutase, EC 5.4.99.9
   UDP-D-galactose(2-) → UDP-D-galacto-1,4-furanose  (cytosol)
   Genes: 272621.20.peg.1668 or 272621.20.peg.1669